Glycerolipid metabolism - Xanthomonas sp. CPBF 426
KEGG pathway xaz00561
Organism: Xanthomonas sp. CPBF 426 (Prokaryotes > Bacteria > other Gammaproteobacteria > Xanthomonas)
Derived from the reference map by orthology, which does not show that the pathway is active here.
Only part of this genome's gene assignments is listed here.
Class: Metabolism > Lipid metabolism

## Reactions
* sn-Glycerol 3-phosphate => 1-Acyl-sn-glycerol 3-phosphate. sn-Glycerol 3-phosphate + Acyl-CoA <=> 1-Acyl-sn-glycerol 3-phosphate + CoA (R00851, EC 2.3.1.15). Catalysed by glycerol-3-phosphate O-acyltransferase: plsB (XSP_004024).
* Glycerol => sn-Glycerol 3-phosphate. ATP + Glycerol <=> ADP + sn-Glycerol 3-phosphate (R00847, EC 2.7.1.30). Catalysed by glycerol kinase: glpK (XSP_000375).
* D-Glycerate => 2-Phospho-D-glycerate. D-Glycerate + ATP <=> 2-Phospho-D-glycerate + ADP (R08572, EC 2.7.1.165). Catalysed by glycerate 2-kinase: XSP_004116.
